AGORA2 Clostridium clostridioforme 90A7: Thiamine metabolism
Organism: Clostridium clostridioforme 90A7
8 reactions and 19 genes.

1. Thiamine-Triphosphatase (THMTP), EC 3.6.1.28
   H2O + thiamine(1+) triphosphate(4-) -> H+ + phosphate + Thiamine diphosphate  (cytosol)
   Genes: WP_002591743.1
   KEGG R00618; MetaNetX MNXR104825

2. thiazole phosphate synthesis (THZPSN)
   ATP + L-cysteine + 1-deoxy-D-xylulose 5-phosphate + L-tyrosine -> 4-Hydroxy-benzyl alcohol + 4-Methyl-5-(2-phosphoethyl)-thiazole + L-alanine + AMP + CO2 + H2O + H+ + Diphosphate  (cytosol)
   Genes: unknown genes and (WP_002591601.1 or HMPREF1082_RS08055 or HMPREF1082_RS27955 or HMPREF1082_RS19310 or HMPREF1082_RS04705 or HMPREF1082_RS27555 or WP_002592508.1 or WP_002571822.1) and unknown gene
   MetaNetX MNXR69971

3. thiamine-phosphate diphosphorylase (TMPPP), EC 2.5.1.3
   2-Methyl-4-amino-5-hydroxymethylpyrimidine diphosphate + 4-Methyl-5-(2-phosphoethyl)-thiazole + H+ -> Diphosphate + Thiamin monophosphate  (cytosol)
   Genes: HMPREF1082_RS01045
   MetaNetX MNXR55960

4. Thiamin Pyrophosphokinase (Ec 2.7.6.2) (TMDPK)
   ATP + Thiamin -> AMP + H+ + Thiamine diphosphate  (cytosol)
   Genes: HMPREF1082_RS22935
   KEGG R00619; MetaNetX MNXR104886

5. thiaminase (TMN), EC 3.5.99.2
   H2O + Thiamin -> 4-Amino-5-hydroxymethyl-2-methylpyrimidine + 4-Methyl-5-(2-hydroxyethyl)-thiazole + H+  (cytosol)
   Genes: HMPREF1082_RS28240 or HMPREF1082_RS13980 or HMPREF1082_RS00295 or WP_002566390.1 or WP_002592543.1
   MetaNetX MNXR5106

6. hydroxymethylpyrimidine kinase (ATP) (HMPK1), EC 2.7.1.49
   4-Amino-5-hydroxymethyl-2-methylpyrimidine + ATP -> 4-Amino-2-methyl-5-phosphomethylpyrimidine + ADP + H+  (cytosol)
   Genes: HMPREF1082_RS04955
   MetaNetX MNXR2985

7. phosphomethylpyrimidine kinase (PMPK), EC 2.7.4.7
   4-Amino-2-methyl-5-phosphomethylpyrimidine + ATP -> 2-Methyl-4-amino-5-hydroxymethylpyrimidine diphosphate + ADP  (cytosol)
   Genes: HMPREF1082_RS04955
   MetaNetX MNXR69768

8. hydroxyethylthiazole kinase (HETZK), EC 2.7.1.50
   4-Methyl-5-(2-hydroxyethyl)-thiazole + ATP -> 4-Methyl-5-(2-phosphoethyl)-thiazole + ADP + H+  (cytosol)
   Genes: WP_002577297.1 or HMPREF1082_RS01040
   MetaNetX MNXR2946

Genes: WP_002577297.1, HMPREF1082_RS01040, HMPREF1082_RS04955, WP_002591743.1, WP_002591601.1, HMPREF1082_RS08055, HMPREF1082_RS27955, HMPREF1082_RS19310, HMPREF1082_RS04705, HMPREF1082_RS27555, WP_002592508.1, WP_002571822.1, HMPREF1082_RS22935, HMPREF1082_RS28240, HMPREF1082_RS13980, HMPREF1082_RS00295, WP_002566390.1, WP_002592543.1, HMPREF1082_RS01045